Organism: Bos taurus
Category: Metabolite Pathway / Metabolic
Propagated by homology from SMP0017389

Reactions among these elements:
1. Dihydroxyacetone phosphate + NADH => Glycerol 3-phosphate + NAD; catalyst: Glycerol-3-phosphate dehydrogenase [NAD(+)], cytoplasmic (GPD1)
2. Pentadecanoyl-CoA + Glycerol 3-phosphate => Coenzyme A + LysoPA(15:0/0:0); catalyst: Glycerol-3-phosphate acyltransferase (GNPAT), glycerol-3-phosphate acyltransferase
3. LysoPA(15:0/0:0) + Docosadienoyl-CoA => Coenzyme A + PA(15:0/22:2(13Z,16Z)); catalyst: 1-Acyl-sn-glycerol-3-phosphate acyltransferase (AGPAT1)
4. PA(15:0/22:2(13Z,16Z)) + Water => DG(15:0/22:2(13Z,16Z)/0:0) + Phosphate; catalyst: Phosphatidate phosphatase
5. DG(15:0/22:2(13Z,16Z)/0:0) + Oleoyl-CoA => TG(15:0/22:2(13Z,16Z)/18:1(9Z)) + Coenzyme A; catalyst: Diacylglycerol O-acyltransferase

Proteins:
Glycerol-3-phosphate dehydrogenase [NAD(+)], cytoplasmic (GPD1, Q5EA88)

Metabolites:
Coenzyme A; DG(15:0/22:2(13Z,16Z)/0:0); Dihydroxyacetone phosphate; Docosadienoyl-CoA; Glycerol 3-phosphate; Hydrogen Ion; LysoPA(15:0/0:0); NAD; NADH; Oleoyl-CoA; PA(15:0/22:2(13Z,16Z)); Pentadecanoyl-CoA; Phosphate; TG(15:0/22:2(13Z,16Z)/18:1(9Z)); Water

Summary:
A triglyceride (TG, triacylglycerol, TAG, or triacylglyceride) is an ester derived from glycerol and three fatty acids. Triglycerides are the main constituents of body fat in humans and other animals, as well as vegetable fat. They are also present in the blood to enable the bidirectional transference of adipose fat and blood glucose from the liver, and are a major component of human skin oils. (Wikipedia) De novo biosynthesis of triglycerides is also known as the phosphatidic acid pathway, and it is mainly associated with the liver and adipose tissue. All membrane-localized enzymes are coloured dark green in the image. First, dihydroxyacetone phosphate (or glycerone phosphate) from glycolysis is used by the cytosolic enzyme glycerol-3-phosphate dehydrogenase [NAD(+)] to synthesize sn-glycerol 3-phosphate. Second, the mitochondrial outer membrane enzyme glycerol-3-phosphate acyltransferase esterifies an acyl-group to the sn-1 position of sn-glycerol 3-phosphate to form 1-acyl-sn-glycerol 3-phosphate (lysophosphatidic acid or LPA). The next three steps are localized to the endoplasmic reticulum membrane. The enzyme 1-acyl-sn-glycerol-3-phosphate acyltransferase converts LPA into phosphatidic acid (1,2-diacyl-sn-glycerol 3-phosphate) by esterifying an acyl-group to the sn-2 position of the glycerol backbone. Next, magnesium-dependent phosphatidate phosphatase catalyzes the conversion of phosphatidic acid into diacylglycerol. Last, the enzyme diacylglycerol O-acyltransferase synthesizes triacylglycerol from diacylglycerol and a fatty acyl-CoA.

References:
PMID 16305752, PMID 16276094, PMID 11860120, PMID 19393038, PMID 11827942, PMID 12077321

Pathway: De Novo Triacylglycerol Biosynthesis TG(15:0/22:2(13Z,16Z)/18:1(9Z)) (SMP0151644)